Pathway: Metabolic pathways - Trichoderma atroviride (part 3 of 10)
KEGG pathway tatv01100
Organism: Trichoderma atroviride (Eukaryotes > Fungi > Ascomycetes > Sordariomycetes)
Derived from the reference map by orthology, which does not show that the pathway is active here.

[Guanine ribonucleotide biosynthesis, IMP => GDP,GTP (module M00050, complete in this genome)]
1. IMP <=> Xanthosine 5'-phosphate. IMP + NAD+ + H2O <=> Xanthosine 5'-phosphate + NADH + H+ (R01130, EC 1.1.1.205). Catalysed by IMP dehydrogenase: TrAtP1_006525 (25775633).
2. Xanthosine 5'-phosphate <=> GMP. ATP + Xanthosine 5'-phosphate + Ammonia <=> AMP + Diphosphate + GMP (R01230, EC 6.3.5.2). Catalysed by GMP synthase (glutamine-hydrolysing): TrAtP1_000560 (25780848). Alternatively: ATP + Xanthosine 5'-phosphate + L-Glutamine + H2O <=> AMP + Diphosphate + GMP + L-Glutamate (R01231, EC 6.3.5.2). Catalysed by GMP synthase (glutamine-hydrolysing): TrAtP1_000560.
3. GMP <=> GDP. ATP + GMP <=> ADP + GDP (R00332, EC 2.7.4.8). Catalysed by guanylate kinase: TrAtP1_004073 (25782035).
4. GDP <=> GTP. ATP + GDP <=> ADP + GTP (R00330, EC 2.7.4.6). Catalysed by nucleoside-diphosphate kinase: TrAtP1_011420.

[Pyrimidine ribonucleotide biosynthesis, UMP => UDP/UTP,CDP/CTP (module M00052, complete in this genome)]
1. UMP <=> UDP. ATP + UMP <=> ADP + UDP (R00158, EC 2.7.4.14). Catalysed by UMP-CMP kinase: TrAtP1_004247 (25782071), TrAtP1_009020 (90960482).
2. UDP <=> UTP. ATP + UDP <=> ADP + UTP (R00156, EC 2.7.4.6). Catalysed by nucleoside-diphosphate kinase: TrAtP1_011420.
3. UTP <=> CTP. ATP + UTP + Ammonia <=> ADP + Orthophosphate + CTP (R00571, EC 6.3.4.2). Catalysed by CTP synthase: TrAtP1_013226 (25781421). Alternatively: ATP + UTP + L-Glutamine + H2O <=> ADP + Orthophosphate + CTP + L-Glutamate (R00573, EC 6.3.4.2). Catalysed by CTP synthase: TrAtP1_013226.
4. CTP <=> CDP. ATP + CDP <=> ADP + CTP (R00570, EC 2.7.4.6). Catalysed by nucleoside-diphosphate kinase: TrAtP1_011420.

[C1-unit interconversion, eukaryotes (module M00141, complete in this genome)]
1. Tetrahydrofolate <=> 5,10-Methylenetetrahydrofolate. 5,10-Methylenetetrahydrofolate + Glycine + H2O <=> Tetrahydrofolate + L-Serine (R00945, EC 2.1.2.1). Catalysed by glycine hydroxymethyltransferase: TrAtP1_008437 (25781670), TrAtP1_001140 (25781984).
2. 5,10-Methylenetetrahydrofolate <=> 5,10-Methenyltetrahydrofolate. 5,10-Methylenetetrahydrofolate + NADP+ <=> 5,10-Methenyltetrahydrofolate + NADPH (R01220, EC 1.5.1.5). Catalysed by methylenetetrahydrofolate dehydrogenase (NADP+) / methenyltetrahydrofolate cyclohydrolase / formyltetrahydrofolate synthetase: TrAtP1_004725 (25775923). Alternatively: 5,10-Methylenetetrahydrofolate + NAD+ <=> 5,10-Methenyltetrahydrofolate + NADH (R01218, EC 1.5.1.15). Catalysed by methylenetetrahydrofolate dehydrogenase (NAD+): TrAtP1_004478 (25785869).
3. 5,10-Methenyltetrahydrofolate <=> 10-Formyltetrahydrofolate. 5,10-Methenyltetrahydrofolate + H2O <=> 10-Formyltetrahydrofolate + H+ (R01655, EC 3.5.4.9). Catalysed by methylenetetrahydrofolate dehydrogenase (NADP+) / methenyltetrahydrofolate cyclohydrolase / formyltetrahydrofolate synthetase: TrAtP1_004725.
4. 10-Formyltetrahydrofolate <=> Tetrahydrofolate. Tetrahydrofolate + Formate + ATP <=> ADP + Orthophosphate + 10-Formyltetrahydrofolate (R00943, EC 6.3.4.3). Catalysed by methylenetetrahydrofolate dehydrogenase (NADP+) / methenyltetrahydrofolate cyclohydrolase / formyltetrahydrofolate synthetase: TrAtP1_004725.

[Biotin biosynthesis, pimeloyl-ACP/CoA => biotin (module M00123, complete in this genome)]
1. Pimeloyl-[acyl-carrier protein] <=> 8-Amino-7-oxononanoate. Pimeloyl-[acyl-carrier protein] + L-Alanine <=> 8-Amino-7-oxononanoate + Acyl-carrier protein + CO2 (R10124, EC 2.3.1.47). Catalysed by 8-amino-7-oxononanoate synthase: TrAtP1_010390 (25777787).
2. New starting compound: Pimeloyl-CoA <=> 8-Amino-7-oxononanoate. Pimeloyl-CoA + L-Alanine <=> 8-Amino-7-oxononanoate + CoA + CO2 (R03210, EC 2.3.1.47). Catalysed by 8-amino-7-oxononanoate synthase: TrAtP1_010390.
3. 8-Amino-7-oxononanoate <=> 7,8-Diaminononanoate. S-Adenosyl-L-methionine + 8-Amino-7-oxononanoate <=> S-Adenosyl-4-methylthio-2-oxobutanoate + 7,8-Diaminononanoate (R03231, EC 2.6.1.62). Catalysed by bifunctional dethiobiotin synthetase / spermidine---8-amino-7-oxononanoate transaminase: TrAtP1_010389 (25775682).
4. 7,8-Diaminononanoate <=> Dethiobiotin. ATP + 7,8-Diaminononanoate + CO2 <=> ADP + Orthophosphate + Dethiobiotin (R03182, EC 6.3.3.3). Catalysed by bifunctional dethiobiotin synthetase / spermidine---8-amino-7-oxononanoate transaminase: TrAtP1_010389.
5. Dethiobiotin <=> Biotin. Dethiobiotin + Sulfur donor + 2 S-Adenosyl-L-methionine + 2 e- + 2 H+ <=> Biotin + 2 L-Methionine + 2 5'-Deoxyadenosine (R01078, EC 2.8.1.6). Catalysed by biotin synthase: TrAtP1_010391 (90960737).

[Sphingosine biosynthesis (module M00099, complete in this genome)]
1. Palmitoyl-CoA <=> 3-Dehydrosphinganine. Palmitoyl-CoA + L-Serine <=> 3-Dehydrosphinganine + CoA + CO2 (R01281, EC 2.3.1.50). Catalysed by serine palmitoyltransferase: TrAtP1_005480 (25781295), TrAtP1_008030 (25781598).
2. 3-Dehydrosphinganine <=> Sphinganine. Sphinganine + NADP+ <=> 3-Dehydrosphinganine + NADPH + H+ (R02978, EC 1.1.1.102). Catalysed by 3-dehydrosphinganine reductase: TrAtP1_004847 (25779365).
3. Sphinganine <=> Dihydroceramide. Acyl-CoA + Sphinganine <=> CoA + Dihydroceramide (R06517, EC 2.3.1.297). Catalysed by very-long-chain ceramide synthase: TrAtP1_012767 (25777862), TrAtP1_012923 (25778484), TrAtP1_005117 (25782673), TrAtP1_005118 (25783643).
4. Dihydroceramide <=> N-Acylsphingosine. Dihydroceramide + 2 Ferrocytochrome b5 + Oxygen + 2 H+ <=> N-Acylsphingosine + 2 Ferricytochrome b5 + 2 H2O (R06519, EC 1.14.19.17). Catalysed by sphingolipid 4-desaturase/C4-monooxygenase: TrAtP1_007017 (25782435).
5. N-Acylsphingosine <=> Sphingosine. N-Acylsphingosine + H2O <=> Fatty acid + Sphingosine (R01494, EC 3.5.1.23). Catalysed by neutral ceramidase: TrAtP1_008782 (25776076), TrAtP1_003200 (25780246).

[Galacturonate degradation, fungi, galacturonate => glycerol (module M00630, complete in this genome)]
1. D-Galacturonate <=> L-Galactonate. L-Galactonate + NADP+ <=> D-Galacturonate + NADPH + H+ (R07676, EC 1.1.1.365, 1.1.1.-). Catalysed by D-galacturonate reductase: TrAtP1_011498 (25782248); D-galacturonate reductase: TrAtP1_002151 (25781814). Alternatively: L-Galactonate + NAD+ <=> D-Galacturonate + NADH + H+ (R10565, EC 1.1.1.-). Catalysed by D-galacturonate reductase: TrAtP1_011498.
2. L-Galactonate <=> 2-Dehydro-3-deoxy-L-galactonate. L-Galactonate <=> 2-Dehydro-3-deoxy-L-galactonate + H2O (R10532, EC 4.2.1.146). Catalysed by L-galactonate dehydratase: TrAtP1_012155 (25783197), TrAtP1_003853 (25783628).
3. 2-Dehydro-3-deoxy-L-galactonate <=> L-Glyceraldehyde. 2-Dehydro-3-deoxy-L-galactonate <=> Pyruvate + L-Glyceraldehyde (R10550, EC 4.1.2.54). Catalysed by L-threo-3-deoxy-hexylosonate aldolase: TrAtP1_011499 (25782249).
4. L-Glyceraldehyde <=> Glycerol. L-Glyceraldehyde + NADPH + H+ <=> Glycerol + NADP+ (R10563, EC 1.1.1.372). Catalysed by L-glyceraldehyde reductase: TrAtP1_013345 (25778859), TrAtP1_008116 (25786024).

[N-glycan precursor trimming (module M00073, complete in this genome)]
1. (Glc)3 (GlcNAc)2 (Man)9 (Asn)1 <=> (Glc)2 (GlcNAc)2 (Man)9 (Asn)1. H2O + G00009 <=> beta-D-Glucose + G00171 (R05979, EC 3.2.1.106). Catalysed by mannosyl-oligosaccharide glucosidase: TrAtP1_011464 (25774911).
2. (Glc)2 (GlcNAc)2 (Man)9 (Asn)1 <=> (Glc)1 (GlcNAc)2 (Man)9 (Asn)1. H2O + G00171 <=> D-Glucose + G00010 (R05980, EC 3.2.1.207). Catalysed by mannosyl-oligosaccharide alpha-1,3-glucosidase: TrAtP1_011421 (25785327).
3. (Glc)1 (GlcNAc)2 (Man)9 (Asn)1 <=> (GlcNAc)2 (Man)9 (Asn)1. H2O + G00010 <=> D-Glucose + G00011 (R05981, EC 3.2.1.207). Catalysed by mannosyl-oligosaccharide alpha-1,3-glucosidase: TrAtP1_011421.
4. (GlcNAc)2 (Man)9 (Asn)1 <=> (GlcNAc)2 (Man)8 (Asn)1. H2O + G00011 <=> D-Mannose + G10694 (R06722, EC 3.2.1.209). Catalysed by endoplasmic reticulum Man9GlcNAc2 1,2-alpha-mannosidase: TrAtP1_007784 (25778339).
5. (GlcNAc)2 (Man)8 (Asn)1 <=> (GlcNAc)2 (Man)5 (Asn)1. G10694 + 3 H2O <=> G00012 + 3 D-Mannose (R12479, EC 3.2.1.113). Catalysed by mannosyl-oligosaccharide alpha-1,2-mannosidase: TrAtP1_003856 (25774937), TrAtP1_000987 (25776294), TrAtP1_003412 (25776542), TrAtP1_008453 (25779672), TrAtP1_012847 (25784300), TrAtP1_010741 (25784932).

[GABA (gamma-Aminobutyrate) shunt (module M00027, complete in this genome)]
1. L-Glutamate <=> 4-Aminobutanoate. L-Glutamate <=> 4-Aminobutanoate + CO2 (R00261, EC 4.1.1.15). Catalysed by glutamate decarboxylase: TrAtP1_008405 (25775530), TrAtP1_009403 (25778793).
2. 4-Aminobutanoate <=> Succinate semialdehyde. 4-Aminobutanoate + 2-Oxoglutarate <=> Succinate semialdehyde + L-Glutamate (R01648, EC 2.6.1.19). Catalysed by 4-aminobutyrate aminotransferase / (S)-3-amino-2-methylpropionate transaminase: TrAtP1_012727 (25775605), TrAtP1_011608 (25785814).
3. Succinate semialdehyde <=> Succinate. Succinate semialdehyde + NAD+ + H2O <=> Succinate + NADH + H+ (R00713, EC 1.2.1.16, 1.2.1.24). Catalysed by succinate-semialdehyde dehydrogenase / glutarate-semialdehyde dehydrogenase: TrAtP1_011609 (25780263); succinate-semialdehyde dehydrogenase: TrAtP1_011586 (25782970); succinate-semialdehyde dehydrogenase, mitochondrial: TrAtP1_007569 (25784554). Alternatively: Succinate semialdehyde + NADP+ + H2O <=> Succinate + NADPH + H+ (R00714, EC 1.2.1.16, 1.2.1.79). Catalysed by succinate-semialdehyde dehydrogenase / glutarate-semialdehyde dehydrogenase: TrAtP1_011609.

[Methionine degradation (module M00035, complete in this genome)]
1. L-Methionine <=> S-Adenosyl-L-methionine. Reaction R00177 (TrAtP1_004482), as in step 1 of module M00034.
2. S-Adenosyl-L-methionine <=> S-Adenosyl-L-homocysteine. S-Adenosyl-L-methionine + DNA cytosine <=> S-Adenosyl-L-homocysteine + 5-Methylcytosine in DNA (R04858, EC 2.1.1.37). Catalysed by DNA (cytosine-5)-methyltransferase 1: TrAtP1_008326 (25784048).
3. S-Adenosyl-L-homocysteine <=> L-Homocysteine. S-Adenosyl-L-homocysteine + H2O <=> Adenosine + L-Homocysteine (R00192, EC 3.13.2.1). Catalysed by adenosylhomocysteinase: TrAtP1_012227 (25775078).
4. L-Serine + L-Homocysteine <=> L-Cystathionine. L-Serine + L-Homocysteine <=> L-Cystathionine + H2O (R01290, EC 4.2.1.22). Catalysed by cystathionine beta-synthase: TrAtP1_005111 (25775430).

[Adenine ribonucleotide biosynthesis, IMP => ADP,ATP (module M00049, complete in this genome)]
1. IMP <=> N6-(1,2-Dicarboxyethyl)-AMP. GTP + IMP + L-Aspartate <=> GDP + Orthophosphate + N6-(1,2-Dicarboxyethyl)-AMP (R01135, EC 6.3.4.4). Catalysed by adenylosuccinate synthase: TrAtP1_006284 (25778691), TrAtP1_009879 (25779487).
2. N6-(1,2-Dicarboxyethyl)-AMP <=> AMP. N6-(1,2-Dicarboxyethyl)-AMP <=> Fumarate + AMP (R01083, EC 4.3.2.2). Catalysed by adenylosuccinate lyase: TrAtP1_010323.
3. AMP => ADP. ATP + AMP <=> 2 ADP (R00127, EC 2.7.4.3). Catalysed by adenylate kinase: TrAtP1_008024 (25780774); adenylate kinase: TrAtP1_011008 (25775071). Alternatively: Nucleoside triphosphate + AMP <=> NDP + ADP (R00333, EC 2.7.4.10). Catalysed by nucleoside-triphosphate--adenylate kinase: TrAtP1_006758 (25782481).
4. ADP <=> ATP. ATP + NDP <=> ADP + Nucleoside triphosphate (R00331, EC 2.7.4.6). Catalysed by nucleoside-diphosphate kinase: TrAtP1_011420.

[Formaldehyde assimilation, xylulose monophosphate pathway (module M00344, complete in this genome)]
1. Formaldehyde <=> Glycerone. D-Xylulose 5-phosphate + Formaldehyde <=> D-Glyceraldehyde 3-phosphate + Glycerone (R01440, EC 2.2.1.3). Catalysed by dihydroxyacetone synthase: TrAtP1_003135 (25784170).
2. Glycerone <=> Glycerone phosphate. ATP + Glycerone <=> ADP + Glycerone phosphate (R01011, EC 2.7.1.29). Catalysed by triose/dihydroxyacetone kinase / FAD-AMP lyase (cyclizing): TrAtP1_011340 (25783807), TrAtP1_003042 (25786124).
3. Glycerone phosphate <=> D-Fructose 1,6-bisphosphate. Reaction R01068 (TrAtP1_002971, TrAtP1_008837), as in step 4 of module M00001.
4. D-Fructose 1,6-bisphosphate <=> D-Fructose 6-phosphate. Reaction R00762 (TrAtP1_000994), as in step 8 of module M00003.

[Assimilatory sulfate reduction, sulfate => H2S (module M00176, complete in this genome)]
1. Sulfate <=> Adenylyl sulfate. ATP + Sulfate <=> Diphosphate + Adenylyl sulfate (R00529, EC 2.7.7.4). Catalysed by sulfate adenylyltransferase: TrAtP1_001920 (25781851).
2. Adenylyl sulfate <=> 3'-Phosphoadenylyl sulfate. ATP + Adenylyl sulfate <=> ADP + 3'-Phosphoadenylyl sulfate (R00509, EC 2.7.1.25). Catalysed by adenylylsulfate kinase: TrAtP1_007962 (25785696).
3. 3'-Phosphoadenylyl sulfate <=> Sulfite. Thioredoxin + 3'-Phosphoadenylyl sulfate <=> Thioredoxin disulfide + Sulfite + Adenosine 3',5'-bisphosphate (R02021, EC 1.8.4.8). Catalysed by phosphoadenosine phosphosulfate reductase: TrAtP1_012840 (25781374).
4. Sulfite <=> Hydrogen sulfide. Hydrogen sulfide + 3 NADP+ + 3 H2O <=> Sulfite + 3 NADPH + 3 H+ (R00858, EC 1.8.1.2). Catalysed by sulfite reductase (NADPH) flavoprotein alpha-component: TrAtP1_008612 (25777993); sulfite reductase (NADPH) hemoprotein beta-component: TrAtP1_005810 (90959804).

[Glycine cleavage system (module M00621, complete in this genome)]
1. Glycine + Lipoylprotein <=> [Protein]-S8-aminomethyldihydrolipoyllysine + CO2 (R03425, EC 1.4.4.2). Catalysed by glycine cleavage system P protein (glycine dehydrogenase): TrAtP1_012880 (25777873).
2. [Protein]-S8-aminomethyldihydrolipoyllysine + Tetrahydrofolate <=> Dihydrolipoylprotein + 5,10-Methylenetetrahydrofolate + Ammonia (R04125, EC 2.1.2.10). Catalysed by glycine cleavage system T protein (aminomethyltransferase): TrAtP1_003599 (25781557).
3. Dihydrolipoylprotein <=> Lipoylprotein. Dihydrolipoylprotein + NAD+ <=> Lipoylprotein + NADH + H+ (R03815, EC 1.8.1.4). Catalysed by dihydrolipoyl dehydrogenase: TrAtP1_008063.
4. From the substrate of step 2: Glycine + Tetrahydrofolate <=> Ammonia + 5,10-Methylenetetrahydrofolate. Glycine + Tetrahydrofolate + NAD+ <=> 5,10-Methylenetetrahydrofolate + Ammonia + CO2 + NADH + H+ (R01221, EC 1.4.1.27). Catalysed by glycine cleavage system P protein (glycine dehydrogenase): TrAtP1_012880; dihydrolipoyl dehydrogenase: TrAtP1_008063; glycine cleavage system T protein (aminomethyltransferase): TrAtP1_003599; glycine cleavage system H protein: TrAtP1_011837 (25782284).

[Galactose degradation, Leloir pathway, galactose => alpha-D-glucose-1P (module M00632, complete in this genome)]
1. D-Galactose <=> alpha-D-Galactose (R10619, EC 5.1.3.3). Catalysed by aldose 1-epimerase: TrAtP1_008379 (25775202), TrAtP1_005724 (25776231).
2. alpha-D-Galactose <=> alpha-D-Galactose 1-phosphate. ATP + alpha-D-Galactose <=> ADP + alpha-D-Galactose 1-phosphate (R01092, EC 2.7.1.6). Catalysed by galactokinase: TrAtP1_000219 (25775742).
3. alpha-D-Galactose 1-phosphate + UDP-glucose <=> UDP-alpha-D-galactose + D-Glucose 1-phosphate. UDP-glucose + alpha-D-Galactose 1-phosphate <=> D-Glucose 1-phosphate + UDP-alpha-D-galactose (R00955, EC 2.7.7.12). Catalysed by UDPglucose--hexose-1-phosphate uridylyltransferase: TrAtP1_013028 (25784273).
4. UDP-alpha-D-galactose <=> UDP-glucose. UDP-glucose <=> UDP-alpha-D-galactose (R00291, EC 5.1.3.2). Catalysed by UDP-glucose 4-epimerase: TrAtP1_012998 (25780199).

[Assimilatory nitrate reduction, nitrate => ammonia (module M00531, complete in this genome)]
1. Nitrate <=> Nitrite. Nitrite + NAD+ + H2O <=> Nitrate + NADH + H+ (R00794, EC 1.7.1.1, 1.7.1.2). Catalysed by nitrate reductase (NAD(P)H): TrAtP1_010554 (25780107). Alternatively: Nitrite + NADP+ + H2O <=> Nitrate + NADPH + H+ (R00796, EC 1.7.1.2, 1.7.1.3). Catalysed by nitrate reductase (NAD(P)H): TrAtP1_010554.
2. Nitrite <=> Ammonia. Ammonia + 3 NAD+ + 2 H2O <=> Nitrite + 3 NADH + 3 H+ (R00787, EC 1.7.1.4). Catalysed by nitrite reductase (NAD(P)H): TrAtP1_010555 (25778834). Alternatively: Ammonia + 3 NADP+ + 2 H2O <=> Nitrite + 3 NADPH + 3 H+ (R00789, EC 1.7.1.4). Catalysed by nitrite reductase (NAD(P)H): TrAtP1_010555.

[Leucine biosynthesis, 2-oxoisovalerate => 2-oxoisocaproate (module M00432, complete in this genome)]
1. 3-Methyl-2-oxobutanoic acid + Acetyl-CoA <=> alpha-Isopropylmalate. alpha-Isopropylmalate + CoA <=> Acetyl-CoA + 3-Methyl-2-oxobutanoic acid + H2O (R01213, EC 2.3.3.13). Catalysed by 2-isopropylmalate synthase: TrAtP1_012820 (25781372).
2. alpha-Isopropylmalate => (2R,3S)-3-Isopropylmalate. alpha-Isopropylmalate <=> 2-Isopropylmaleate + H2O (R03968, EC 4.2.1.33). Catalysed by 3-isopropylmalate dehydratase: TrAtP1_001249 (25781966). Then: (2R,3S)-3-Isopropylmalate <=> 2-Isopropylmaleate + H2O (R04001, EC 4.2.1.33). Catalysed by 3-isopropylmalate dehydratase: TrAtP1_001249.
3. (2R,3S)-3-Isopropylmalate <=> 4-Methyl-2-oxopentanoate. (2R,3S)-3-Isopropylmalate + NAD+ <=> (2S)-2-Isopropyl-3-oxosuccinate + NADH + H+ (R04426, EC 1.1.1.85). Catalysed by 3-isopropylmalate dehydrogenase: TrAtP1_009268 (25777532), TrAtP1_002487 (25784011). Then: 4-Methyl-2-oxopentanoate + CO2 <=> (2S)-2-Isopropyl-3-oxosuccinate (R01652). Non-enzymatic.

[Fatty acid biosynthesis, initiation (module M00082, complete in this genome)]
1. Acetyl-CoA <=> Malonyl-CoA. ATP + Acetyl-CoA + HCO3- <=> ADP + Orthophosphate + Malonyl-CoA (R00742, EC 6.4.1.2). Catalysed by acetyl-CoA carboxylase / biotin carboxylase 1: TrAtP1_005134 (25775903).
2. Malonyl-CoA <=> Malonyl-[acyl-carrier protein]. Malonyl-CoA + Acyl-carrier protein <=> CoA + Malonyl-[acyl-carrier protein] (R01626, EC 2.3.1.39, 2.3.1.86). Catalysed by [acyl-carrier-protein] S-malonyltransferase: TrAtP1_003220 (90959218); fatty acid synthase subunit beta, fungi type: TrAtP1_001199.
3. From the substrate of step 1: Acetyl-CoA <=> Acetyl-[acyl-carrier protein]. Acetyl-CoA + Acyl-carrier protein <=> CoA + Acetyl-[acyl-carrier protein] (R01624, EC 2.3.1.86). Catalysed by fatty acid synthase subunit beta, fungi type: TrAtP1_001199.
4. Acetyl-[acyl-carrier protein] + Malonyl-[acyl-carrier protein] <=> Acetoacetyl-[acp]. Reaction R04355 (TrAtP1_001198, TrAtP1_004678), as in step 1 of module M00083.

[Triacylglycerol biosynthesis (module M00089, complete in this genome)]
1. sn-Glycerol 3-phosphate <=> 1-Acyl-sn-glycerol 3-phosphate. sn-Glycerol 3-phosphate + Acyl-CoA <=> 1-Acyl-sn-glycerol 3-phosphate + CoA (R00851, EC 2.3.1.15). Catalysed by glycerol-3-phosphate O-acyltransferase / dihydroxyacetone phosphate acyltransferase: TrAtP1_008882 (90960454).
2. 1-Acyl-sn-glycerol 3-phosphate <=> Phosphatidate. Phosphatidate + CoA <=> 1-Acyl-sn-glycerol 3-phosphate + Acyl-CoA (R02241, EC 2.3.1.51). Catalysed by lysophosphatidate acyltransferase: TrAtP1_004922 (25775119); lysophospholipid acyltransferase: TrAtP1_009796 (25779278); TAG lipase / steryl ester hydrolase / phospholipase A2 / LPA acyltransferase: TrAtP1_006165 (25776889); 1-acylglycerol-3-phosphate O-acyltransferase: TrAtP1_010858 (25775361).
3. Phosphatidate <=> 1,2-Diacyl-sn-glycerol. Phosphatidate + H2O <=> 1,2-Diacyl-sn-glycerol + Orthophosphate (R02239, EC 3.1.3.4). Catalysed by phosphatidate phosphatase LPIN: TrAtP1_006516 (25786274).
4. 1,2-Diacyl-sn-glycerol <=> Triacylglycerol. Triacylglycerol + CoA <=> 1,2-Diacyl-sn-glycerol + Acyl-CoA (R02251, EC 2.3.1.20). Catalysed by diacylglycerol O-acyltransferase 1: TrAtP1_004855 (25782171).

[UDP-GlcNAc biosynthesis, eukaryotes, Fru-6P => UDP-GlcNAc (module M00892, complete in this genome)]
1. D-Fructose 6-phosphate <=> D-Glucosamine 6-phosphate. L-Glutamine + D-Fructose 6-phosphate <=> L-Glutamate + D-Glucosamine 6-phosphate (R00768, EC 2.6.1.16). Catalysed by glutamine---fructose-6-phosphate transaminase (isomerizing): TrAtP1_003522 (90959290).
2. D-Glucosamine 6-phosphate <=> N-Acetyl-D-glucosamine 6-phosphate. Acetyl-CoA + D-Glucosamine 6-phosphate <=> CoA + N-Acetyl-D-glucosamine 6-phosphate (R02058, EC 2.3.1.4). Catalysed by glucosamine-phosphate N-acetyltransferase: TrAtP1_002148 (25778945).
3. N-Acetyl-D-glucosamine 6-phosphate <=> N-Acetyl-alpha-D-glucosamine 1-phosphate (R08193, EC 5.4.2.3). Catalysed by phosphoacetylglucosamine mutase: TrAtP1_003657 (25775559).
4. N-Acetyl-alpha-D-glucosamine 1-phosphate <=> UDP-N-acetyl-alpha-D-glucosamine. UTP + N-Acetyl-alpha-D-glucosamine 1-phosphate <=> Diphosphate + UDP-N-acetyl-alpha-D-glucosamine (R00416, EC 2.7.7.23). Catalysed by UDP-N-acetylglucosamine/UDP-N-acetylgalactosamine diphosphorylase: TrAtP1_006510 (25782397).

[Serine biosynthesis, glycerate-3P => serine (module M00020, complete in this genome)]
1. 3-Phospho-D-glycerate <=> 3-Phosphonooxypyruvate. 3-Phospho-D-glycerate + NAD+ <=> 3-Phosphonooxypyruvate + NADH + H+ (R01513, EC 1.1.1.95). Catalysed by D-3-phosphoglycerate dehydrogenase / 2-oxoglutarate reductase: TrAtP1_000938 (25777730), TrAtP1_010995 (25780839).
2. 3-Phosphonooxypyruvate <=> O-Phospho-L-serine. O-Phospho-L-serine + 2-Oxoglutarate <=> 3-Phosphonooxypyruvate + L-Glutamate (R04173, EC 2.6.1.52). Catalysed by phosphoserine aminotransferase: TrAtP1_011448 (25775894).
3. O-Phospho-L-serine <=> L-Serine. O-Phospho-L-serine + H2O <=> L-Serine + Orthophosphate (R00582, EC 3.1.3.3). Catalysed by phosphoserine phosphatase: TrAtP1_012837 (25777870).

[Phenylalanine biosynthesis, chorismate => phenylpyruvate => phenylalanine (module M00024, complete in this genome)]
1. Chorismate <=> Prephenate (R01715, EC 5.4.99.5). Catalysed by chorismate mutase: TrAtP1_001300 (25783543).
2. Prephenate <=> Phenylpyruvate. Prephenate <=> Phenylpyruvate + H2O + CO2 (R01373, EC 4.2.1.51). Catalysed by prephenate dehydratase: TrAtP1_012383 (25785075).
3. Phenylpyruvate <=> L-Phenylalanine. L-Phenylalanine + 2-Oxoglutarate <=> Phenylpyruvate + L-Glutamate (R00694, EC 2.6.1.1, 2.6.1.5, 2.6.1.57, 2.6.1.9). Catalysed by aspartate aminotransferase, chloroplastic: TrAtP1_010370 (25777366); histidinol-phosphate aminotransferase: TrAtP1_001372; aromatic amino acid aminotransferase I / 2-aminoadipate transaminase: TrAtP1_002168 (25776020), TrAtP1_003907 (25781476), TrAtP1_010359 (25784654); aspartate aminotransferase, cytoplasmic: TrAtP1_001628 (25774941); aspartate aminotransferase, mitochondrial: TrAtP1_003806 (25783400); bifunctional aspartate aminotransferase and glutamate/aspartate-prephenate aminotransferase: TrAtP1_010648 (25784928).

[Tyrosine biosynthesis, chorismate => HPP => tyrosine (module M00025, complete in this genome)]
1. Chorismate <=> Prephenate. Reaction R01715 (TrAtP1_001300), as in step 1 of module M00024.
2. Prephenate <=> 3-(4-Hydroxyphenyl)pyruvate. Prephenate + NADP+ <=> 3-(4-Hydroxyphenyl)pyruvate + CO2 + NADPH + H+ (R01730, EC 1.3.1.13). Catalysed by prephenate dehydrogenase (NADP+): TrAtP1_009477 (25776447).
3. 3-(4-Hydroxyphenyl)pyruvate <=> L-Tyrosine. L-Tyrosine + 2-Oxoglutarate <=> 3-(4-Hydroxyphenyl)pyruvate + L-Glutamate (R00734, EC 2.6.1.1, 2.6.1.5, 2.6.1.57, 2.6.1.9). Catalysed by aspartate aminotransferase, chloroplastic: TrAtP1_010370; histidinol-phosphate aminotransferase: TrAtP1_001372; aromatic amino acid aminotransferase I / 2-aminoadipate transaminase: TrAtP1_002168, TrAtP1_003907, TrAtP1_010359; aspartate aminotransferase, cytoplasmic: TrAtP1_001628; aspartate aminotransferase, mitochondrial: TrAtP1_003806; bifunctional aspartate aminotransferase and glutamate/aspartate-prephenate aminotransferase: TrAtP1_010648.

[C10-C20 isoprenoid biosynthesis, non-plant eukaryotes (module M00367, complete in this genome)]
1. Dimethylallyl diphosphate + Isopentenyl diphosphate <=> Geranyl diphosphate. Dimethylallyl diphosphate + Isopentenyl diphosphate <=> Diphosphate + Geranyl diphosphate (R01658, EC 2.5.1.1). Catalysed by farnesyl diphosphate synthase: TrAtP1_011330 (25775427); geranylgeranyl diphosphate synthase, type III: TrAtP1_006784 (25776508).
2. Geranyl diphosphate + Isopentenyl diphosphate <=> trans,trans-Farnesyl diphosphate. Geranyl diphosphate + Isopentenyl diphosphate <=> Diphosphate + trans,trans-Farnesyl diphosphate (R02003, EC 2.5.1.10). Catalysed by farnesyl diphosphate synthase: TrAtP1_011330; geranylgeranyl diphosphate synthase, type III: TrAtP1_006784.
3. trans,trans-Farnesyl diphosphate + Isopentenyl diphosphate <=> Geranylgeranyl diphosphate. trans,trans-Farnesyl diphosphate + Isopentenyl diphosphate <=> Diphosphate + Geranylgeranyl diphosphate (R02061, EC 2.5.1.29). Catalysed by geranylgeranyl diphosphate synthase, type III: TrAtP1_006784.

[Proline biosynthesis, glutamate => proline (module M00015, complete in this genome)]
1. L-Glutamate <=> L-Glutamyl 5-phosphate. ATP + L-Glutamate <=> ADP + L-Glutamyl 5-phosphate (R00239, EC 2.7.2.11). Catalysed by glutamate 5-kinase: TrAtP1_000625 (25780053).
2. L-Glutamyl 5-phosphate <=> L-Glutamate 5-semialdehyde. L-Glutamate 5-semialdehyde + Orthophosphate + NADP+ <=> L-Glutamyl 5-phosphate + NADPH + H+ (R03313, EC 1.2.1.41). Catalysed by glutamate-5-semialdehyde dehydrogenase: TrAtP1_000165 (25780927).
3. L-Glutamate 5-semialdehyde <=> (S)-1-Pyrroline-5-carboxylate. L-Glutamate 5-semialdehyde <=> (S)-1-Pyrroline-5-carboxylate + H2O (R03314). Non-enzymatic.
4. (S)-1-Pyrroline-5-carboxylate <=> L-Proline. L-Proline + NADP+ <=> (S)-1-Pyrroline-5-carboxylate + NADPH + H+ (R01251, EC 1.5.1.2). Catalysed by pyrroline-5-carboxylate reductase: TrAtP1_004630 (25775438), TrAtP1_007259 (25780668).

[Acylglycerol degradation (module M00098, complete in this genome)]
1. Triacylglycerol <=> 1,2-Diacyl-sn-glycerol. Triacylglycerol + H2O <=> 1,2-Diacyl-sn-glycerol + Fatty acid (R02250, EC 3.1.1.3). Catalysed by triacylglycerol lipase: TrAtP1_003664 (25777947); TAG lipase / steryl ester hydrolase / phospholipase A2 / LPA acyltransferase: TrAtP1_006165; TAG lipase / lysophosphatidylethanolamine acyltransferase: TrAtP1_000797 (25779530); lipase ATG15: TrAtP1_009692 (25780975).
2. 1,2-Diacyl-sn-glycerol <=> 1-Acylglycerol. 1,2-Diacyl-sn-glycerol + H2O <=> 1-Acylglycerol + Fatty acid (R02687, EC 3.1.1.3). Catalysed by triacylglycerol lipase: TrAtP1_003664; TAG lipase / steryl ester hydrolase / phospholipase A2 / LPA acyltransferase: TrAtP1_006165; TAG lipase / lysophosphatidylethanolamine acyltransferase: TrAtP1_000797; lipase ATG15: TrAtP1_009692.
3. 1-Acylglycerol <=> Glycerol. 1-Acylglycerol + H2O <=> Glycerol + Fatty acid (R01351, EC 3.1.1.23). Catalysed by acylglycerol lipase: TrAtP1_010964 (25775763), TrAtP1_010570 (25779553); acylglycerol lipase: TrAtP1_011314 (25785834).

[UDP-Glc biosynthesis, Glc => UDP-Glc (module M00549, complete in this genome)]
1. alpha-D-Glucose <=> alpha-D-Glucose 6-phosphate. Reaction R01786 (TrAtP1_008775, TrAtP1_012482, TrAtP1_000777), as in step 1 of module M00001.
2. alpha-D-Glucose 6-phosphate <=> D-Glucose 1-phosphate. D-Glucose 1-phosphate <=> alpha-D-Glucose 6-phosphate (R00959, EC 5.4.2.2). Catalysed by phosphoglucomutase: TrAtP1_004435 (25775444).
3. D-Glucose 1-phosphate <=> UDP-glucose. UTP + D-Glucose 1-phosphate <=> Diphosphate + UDP-glucose (R00289, EC 2.7.7.9). Catalysed by UTP--glucose-1-phosphate uridylyltransferase: TrAtP1_000811 (25781062).

[Pectin degradation (module M00081, complete in this genome)]
1. Pectin <=> Pectate. Pectin + n H2O <=> n Methanol + Pectate (R02362, EC 3.1.1.11). Catalysed by pectinesterase: TrAtP1_006278 (25784423).
2. Pectate <=> Digalacturonate. Pectate + H2O <=> Digalacturonate + Pectate (R02360, EC 3.2.1.15). Catalysed by polygalacturonase: TrAtP1_011916 (25779965), TrAtP1_009978 (25785767).
3. Digalacturonate <=> D-Galacturonate. Digalacturonate + H2O <=> 2 D-Galacturonate (R07413, EC 3.2.1.67). Catalysed by galacturan 1,4-alpha-galacturonidase: TrAtP1_002682 (25785265), TrAtP1_009109 (25786080).

[Phosphatidylcholine (PC) biosynthesis, PE => PC (module M00091, complete in this genome)]
1. Phosphatidylethanolamine <=> Phosphatidyl-N-methylethanolamine. S-Adenosyl-L-methionine + Phosphatidylethanolamine <=> S-Adenosyl-L-homocysteine + Phosphatidyl-N-methylethanolamine (R02056, EC 2.1.1.17). Catalysed by phosphatidylethanolamine/phosphatidyl-N-methylethanolamine N-methyltransferase: TrAtP1_008829 (25781736); phosphatidylethanolamine N-methyltransferase: TrAtP1_001559 (25779730).
2. Phosphatidyl-N-methylethanolamine <=> Phosphatidyl-N-dimethylethanolamine. S-Adenosyl-L-methionine + Phosphatidyl-N-methylethanolamine <=> S-Adenosyl-L-homocysteine + Phosphatidyl-N-dimethylethanolamine (R03424, EC 2.1.1.71). Catalysed by phosphatidylethanolamine/phosphatidyl-N-methylethanolamine N-methyltransferase: TrAtP1_008829.
3. Phosphatidyl-N-dimethylethanolamine <=> Phosphatidylcholine. S-Adenosyl-L-methionine + Phosphatidyl-N-dimethylethanolamine <=> S-Adenosyl-L-homocysteine + Phosphatidylcholine (R01320, EC 2.1.1.71). Catalysed by phosphatidylethanolamine/phosphatidyl-N-methylethanolamine N-methyltransferase: TrAtP1_008829.

[Phosphatidylethanolamine (PE) biosynthesis, ethanolamine => PE (module M00092, complete in this genome)]
1. Ethanolamine <=> Ethanolamine phosphate. ATP + Ethanolamine <=> ADP + Ethanolamine phosphate (R01468, EC 2.7.1.82). Catalysed by ethanolamine kinase: TrAtP1_003936 (25785385).
2. Ethanolamine phosphate <=> CDP-ethanolamine. CTP + Ethanolamine phosphate <=> Diphosphate + CDP-ethanolamine (R02038, EC 2.7.7.14). Catalysed by ethanolamine-phosphate cytidylyltransferase: TrAtP1_007097 (25782425).
3. CDP-ethanolamine <=> Phosphatidylethanolamine. CDP-ethanolamine + 1,2-Diacyl-sn-glycerol <=> CMP + Phosphatidylethanolamine (R02057, EC 2.7.8.1). Catalysed by ethanolaminephosphotransferase: TrAtP1_001837 (25781868), TrAtP1_006672 (25782500).

[Phosphatidylethanolamine (PE) biosynthesis, PA => PS => PE (module M00093, complete in this genome)]
1. Phosphatidate <=> CDP-diacylglycerol. CTP + Phosphatidate <=> Diphosphate + CDP-diacylglycerol (R01799, EC 2.7.7.41). Catalysed by phosphatidate cytidylyltransferase: TrAtP1_003018 (25784230).
2. CDP-diacylglycerol <=> Phosphatidylserine. CDP-diacylglycerol + L-Serine <=> CMP + Phosphatidylserine (R01800, EC 2.7.8.8). Catalysed by CDP-diacylglycerol---serine O-phosphatidyltransferase: TrAtP1_008091 (25776043).
3. Phosphatidylserine <=> Phosphatidylethanolamine. Phosphatidylserine <=> Phosphatidylethanolamine + CO2 (R02055, EC 4.1.1.65). Catalysed by phosphatidylserine decarboxylase: TrAtP1_011945 (25775861), TrAtP1_003678 (25776095), TrAtP1_010938 (25776383), TrAtP1_012686 (25777859).

[Arginine biosynthesis, ornithine => arginine (module M00844, complete in this genome)]
1. Carbamoyl phosphate + L-Ornithine <=> L-Citrulline. Carbamoyl phosphate + L-Ornithine <=> Orthophosphate + L-Citrulline (R01398, EC 2.1.3.3). Catalysed by ornithine carbamoyltransferase: TrAtP1_000378 (25779470).
2. L-Citrulline + L-Aspartate <=> N-(L-Arginino)succinate. ATP + L-Citrulline + L-Aspartate <=> AMP + Diphosphate + N-(L-Arginino)succinate (R01954, EC 6.3.4.5). Catalysed by argininosuccinate synthase: TrAtP1_009828 (25778783), TrAtP1_001699 (25781895).
3. N-(L-Arginino)succinate <=> L-Arginine + Fumarate. N-(L-Arginino)succinate <=> Fumarate + L-Arginine (R01086, EC 4.3.2.1). Catalysed by argininosuccinate lyase: TrAtP1_007649 (25780716).

[Glycogen biosynthesis, glucose-1P => glycogen/starch (module M00854, complete in this genome)]
1. D-Glucose 1-phosphate <=> UDP-glucose. Reaction R00289 (TrAtP1_000811), as in step 3 of module M00549.
2. UDP-glucose <=> Amylose. UDP-glucose + Amylose <=> UDP + Amylose (R00292, EC 2.4.1.11). Catalysed by glycogen synthase: TrAtP1_011279 (25782220); glycogenin: TrAtP1_010961 (25775067).
3. From the substrate of step 1: D-Glucose 1-phosphate <=> ADP-glucose. Reaction R00948. No gene is listed for this step.
4. ADP-glucose <=> Amylose. Reaction R02421. No gene is listed for this step.
5. Amylose <=> Starch (R02110, EC 2.4.1.18). Catalysed by 1,4-alpha-glucan branching enzyme: TrAtP1_012568 (25781339).

[Ergothioneine biosynthesis, fungi, histidine => ergothioneine (module M01061, complete in this genome)]
1. L-Histidine <=> Hercynine. L-Histidine + 3 S-Adenosyl-L-methionine + H+ <=> Hercynine + 3 S-Adenosyl-L-homocysteine (R01169, EC 2.1.1.44). Catalysed by L-histidine Nalpha-methyltransferase / hercynylcysteine S-oxide synthase: TrAtP1_013070 (90961242).
2. Hercynine <=> S-(Hercyn-2-yl)-L-cysteine S-oxide. Hercynine + L-Cysteine + Oxygen <=> S-(Hercyn-2-yl)-L-cysteine S-oxide + H2O (R11014, EC 1.21.3.10). Catalysed by L-histidine Nalpha-methyltransferase / hercynylcysteine S-oxide synthase: TrAtP1_013070.
3. S-(Hercyn-2-yl)-L-cysteine S-oxide <=> Ergothioneine. S-(Hercyn-2-yl)-L-cysteine S-oxide + Reduced acceptor <=> Ergothioneine + Pyruvate + Ammonia + Acceptor (R11023, EC 4.4.1.36). Catalysed by hercynylcysteine S-oxide lyase: TrAtP1_005413 (25777385), TrAtP1_003059 (25779321).

[GDP-Man biosynthesis, Man => GDP-Man (module M01015, complete in this genome)]
1. D-Mannose <=> D-Mannose 6-phosphate. ATP + D-Mannose <=> ADP + D-Mannose 6-phosphate (R01326, EC 2.7.1.1). Catalysed by hexokinase: TrAtP1_008775, TrAtP1_012482, TrAtP1_000777.
2. D-Mannose 6-phosphate <=> D-Mannose 1-phosphate (R01818, EC 5.4.2.8). Catalysed by phosphomannomutase: TrAtP1_004263 (25782073).
3. D-Mannose 1-phosphate <=> GDP-mannose. GTP + D-Mannose 1-phosphate <=> Diphosphate + GDP-mannose (R00885, EC 2.7.7.13). Catalysed by mannose-1-phosphate guanylyltransferase: TrAtP1_002758 (25781431), TrAtP1_008890 (25781744); mannose-1-phosphate guanylyltransferase: TrAtP1_007507 (25775666).

[Polyamine biosynthesis, arginine => ornithine => putrescine (module M00134, complete in this genome)]
1. L-Arginine <=> L-Ornithine. L-Arginine + H2O <=> L-Ornithine + Urea (R00551, EC 3.5.3.1). Catalysed by arginase: TrAtP1_008613 (25781703).
2. L-Ornithine <=> Putrescine. L-Ornithine <=> Putrescine + CO2 (R00670, EC 4.1.1.17). Catalysed by ornithine decarboxylase: TrAtP1_011562 (25782255).
